Biosynthesis of nucleotide sugars - Streptomyces formicae
KEGG pathway sfk01250
Organism: Streptomyces formicae (Prokaryotes > Bacteria > Actinomycetota > Streptomyces)
Genes are placed on KEGG's reference pathway by orthology. The organism may not use every step.
Class: Pathway map

UDP-MurNAc biosynthesis, Fru-6P => UDP-MurNAc (module M00995, complete in this genome):
Step 1: D-Fructose 6-phosphate => D-Glucosamine 6-phosphate. L-Glutamine + D-Fructose 6-phosphate <=> L-Glutamate + D-Glucosamine 6-phosphate (R00768, EC 2.6.1.16). Catalysed by glutamine---fructose-6-phosphate transaminase (isomerizing): KY5_2928, KY5_5364.
Step 2: D-Glucosamine 6-phosphate => alpha-D-Glucosamine 1-phosphate. alpha-D-Glucosamine 1-phosphate <=> D-Glucosamine 6-phosphate (R02060, EC 5.4.2.10). Catalysed by phosphoglucosamine mutase: KY5_4829.
Step 3: alpha-D-Glucosamine 1-phosphate => N-Acetyl-alpha-D-glucosamine 1-phosphate. Acetyl-CoA + alpha-D-Glucosamine 1-phosphate <=> CoA + N-Acetyl-alpha-D-glucosamine 1-phosphate (R05332, EC 2.3.1.157). Catalysed by bifunctional UDP-N-acetylglucosamine pyrophosphorylase / glucosamine-1-phosphate N-acetyltransferase: KY5_3324.
Step 4: N-Acetyl-alpha-D-glucosamine 1-phosphate => UDP-N-acetyl-alpha-D-glucosamine. UTP + N-Acetyl-alpha-D-glucosamine 1-phosphate <=> Diphosphate + UDP-N-acetyl-alpha-D-glucosamine (R00416, EC 2.7.7.23). Catalysed by bifunctional UDP-N-acetylglucosamine pyrophosphorylase / glucosamine-1-phosphate N-acetyltransferase: KY5_3324.
Step 5: UDP-N-acetyl-alpha-D-glucosamine => UDP-N-acetyl-3-(1-carboxyvinyl)-D-glucosamine. Phosphoenolpyruvate + UDP-N-acetyl-alpha-D-glucosamine <=> UDP-N-acetyl-3-(1-carboxyvinyl)-D-glucosamine + Orthophosphate (R00660, EC 2.5.1.7). Catalysed by UDP-N-acetylglucosamine 1-carboxyvinyltransferase: KY5_3106, KY5_6128c.
Step 6: UDP-N-acetyl-3-(1-carboxyvinyl)-D-glucosamine => UDP-N-acetylmuramate. UDP-N-acetylmuramate + NAD+ <=> UDP-N-acetyl-3-(1-carboxyvinyl)-D-glucosamine + NADH + H+ (R03191, EC 1.3.1.98). Catalysed by UDP-N-acetylmuramate dehydrogenase: KY5_4773. Alternatively: UDP-N-acetylmuramate + NADP+ <=> UDP-N-acetyl-3-(1-carboxyvinyl)-D-glucosamine + NADPH + H+ (R03192, EC 1.3.1.98). Catalysed by UDP-N-acetylmuramate dehydrogenase: KY5_4773.

GDP-Man biosynthesis, Fru-6P => GDP-Man (module M01000, complete in this genome):
Step 1: D-Fructose 6-phosphate <=> D-Mannose 6-phosphate. D-Mannose 6-phosphate <=> D-Fructose 6-phosphate (R00772, EC 5.3.1.8). Catalysed by mannose-6-phosphate isomerase: KY5_3190c.
Step 2: D-Mannose 6-phosphate <=> D-Mannose 1-phosphate (R01818, EC 5.4.2.8). Catalysed by phosphomannomutase: KY5_0013c, KY5_3193c, KY5_5049c, KY5_8150; mannose-1-phosphate guanylyltransferase / phosphomannomutase: KY5_1117c.
Step 3: D-Mannose 1-phosphate => GDP-mannose. GTP + D-Mannose 1-phosphate <=> Diphosphate + GDP-mannose (R00885, EC 2.7.7.13). Catalysed by mannose-1-phosphate guanylyltransferase: KY5_3204c; mannose-1-phosphate guanylyltransferase / phosphomannomutase: KY5_1117c.

UDP-Gal biosynthesis, Gal => UDP-Gal (module M00554, complete in this genome):
Step 1: alpha-D-Galactose => alpha-D-Galactose 1-phosphate. ATP + alpha-D-Galactose <=> ADP + alpha-D-Galactose 1-phosphate (R01092, EC 2.7.1.6). Catalysed by galactokinase: KY5_3339c.
Step 2: alpha-D-Galactose 1-phosphate => UDP-alpha-D-galactose. UDP-glucose + alpha-D-Galactose 1-phosphate <=> D-Glucose 1-phosphate + UDP-alpha-D-galactose (R00955, EC 2.7.7.12). Catalysed by UDPglucose--hexose-1-phosphate uridylyltransferase: KY5_3341c.

dTDP-D-forosamine biosynthesis (module M00802, partly present):
Step 1: dTDP-4-oxo-6-deoxy-D-glucose => dTDP-3,4-dioxo-2,6-dideoxy-D-glucose. dTDP-4-oxo-6-deoxy-D-glucose <=> dTDP-3,4-dioxo-2,6-dideoxy-D-glucose + H2O (R05518, EC 4.2.1.159). Catalysed by dTDP-4-dehydro-6-deoxy-alpha-D-glucopyranose 2,3-dehydratase: KY5_2324.
Step 2: dTDP-3,4-dioxo-2,6-dideoxy-D-glucose => dTDP-4-oxo-2,6-dideoxy-D-glucose. dTDP-3,4-dioxo-2,6-dideoxy-D-glucose + NADPH + H+ <=> dTDP-4-oxo-2,6-dideoxy-D-glucose + NADP+ (R05526, EC 1.1.1.384). Catalysed by dTDP-3,4-didehydro-2,6-dideoxy-alpha-D-glucose 3-reductase: KY5_6078.
Step 3: dTDP-4-oxo-2,6-dideoxy-D-glucose => dTDP-4-oxo-2,3,6-trideoxy-D-glucose. dTDP-4-oxo-2,6-dideoxy-D-glucose + Reduced ferredoxin + H+ <=> dTDP-4-oxo-2,3,6-trideoxy-D-glucose + H2O + Oxidized ferredoxin (R08930, EC 4.2.1.164). Catalysed by dTDP-4-dehydro-2,6-dideoxy-D-glucose 3-dehydratase: KY5_2311c.
Step 4: dTDP-4-oxo-2,3,6-trideoxy-D-glucose => dTDP-4-amino-2,3,4,6-tetradeoxy-D-glucose. dTDP-4-oxo-2,3,6-trideoxy-D-glucose + L-Glutamate <=> dTDP-4-amino-2,3,4,6-tetradeoxy-D-glucose + 2-Oxoglutarate (R08931, EC 2.6.1.110). Catalysed by dTDP-4-dehydro-2,3,6-trideoxy-D-glucose 4-aminotransferase: KY5_6527c.
Step 5: dTDP-4-amino-2,3,4,6-tetradeoxy-D-glucose => dTDP-D-forosamine. Reaction R08932. No gene is listed for this step.

UDP-Glc biosynthesis, Glc => UDP-Glc (module M00549, partly present):
Step 1: alpha-D-Glucose => alpha-D-Glucose 6-phosphate. ATP + alpha-D-Glucose <=> ADP + alpha-D-Glucose 6-phosphate (R01786, EC 2.7.1.2). Catalysed by glucokinase: KY5_0889c, KY5_2111c, KY5_3680, KY5_6629. Alternatively: Polyphosphate + alpha-D-Glucose <=> Polyphosphate + alpha-D-Glucose 6-phosphate (R02189, EC 2.7.1.63). Catalysed by polyphosphate glucokinase: KY5_5180.
Step 2: alpha-D-Glucose 6-phosphate => D-Glucose 1-phosphate. Reaction R00959. No gene is listed for this step.
Step 3: D-Glucose 1-phosphate => UDP-glucose. UTP + D-Glucose 1-phosphate <=> Diphosphate + UDP-glucose (R00289, EC 2.7.7.9). Catalysed by UTP--glucose-1-phosphate uridylyltransferase: KY5_0696c, KY5_3383c.

dTDP-L-Rha biosynthesis, Glc-1P => dTDP-L-Rha (module M00793, partly present):
Step 1: D-Glucose 1-phosphate => dTDP-glucose. dTTP + D-Glucose 1-phosphate <=> Diphosphate + dTDP-glucose (R02328, EC 2.7.7.24). Catalysed by glucose-1-phosphate thymidylyltransferase: KY5_2313c.
Step 2: dTDP-glucose => dTDP-4-oxo-6-deoxy-D-glucose. dTDP-glucose <=> dTDP-4-oxo-6-deoxy-D-glucose + H2O (R06513, EC 4.2.1.46). Catalysed by dTDP-glucose 4,6-dehydratase: KY5_2312c.
Step 3: dTDP-4-oxo-6-deoxy-D-glucose <=> dTDP-4-dehydro-beta-L-rhamnose (R06514, EC 5.1.3.13). Catalysed by dTDP-4-dehydrorhamnose 3,5-epimerase: KY5_0148c.
Step 4: dTDP-4-dehydro-beta-L-rhamnose => dTDP-L-rhamnose. Reaction R02777. No gene is listed for this step.

GDP-DDmanHep biosynthesis, sedoheptulose-7P => GDP-DDmanHep (module M01028, partly present):
Step 1: Sedoheptulose 7-phosphate <=> D-glycero-alpha-D-manno-Heptose 7-phosphate (R09769, EC 5.3.1.28). Catalysed by D-sedoheptulose 7-phosphate isomerase: KY5_0024c, KY5_8139.
Step 2: D-glycero-alpha-D-manno-Heptose 7-phosphate => D-glycero-alpha-D-manno-Heptose 1,7-bisphosphate. Reaction R09770. No gene is listed for this step.
Step 3: D-glycero-alpha-D-manno-Heptose 1,7-bisphosphate => D-glycero-alpha-D-manno-Heptose 1-phosphate. D-glycero-alpha-D-manno-Heptose 1,7-bisphosphate + H2O <=> D-glycero-alpha-D-manno-Heptose 1-phosphate + Orthophosphate (R09771, EC 3.1.3.83). Catalysed by D-glycero-D-manno-heptose 1,7-bisphosphate phosphatase: KY5_0008c, KY5_8155.
Step 4: D-glycero-alpha-D-manno-Heptose 1-phosphate => GDP-D-glycero-alpha-D-manno-heptose. Reaction R09772. No gene is listed for this step.

Further reactions:
* N-Acetyl-D-mannosamine 6-phosphate => N-Acetylneuraminate 9-phosphate. N-Acetylneuraminate 9-phosphate + Orthophosphate <=> N-Acetyl-D-mannosamine 6-phosphate + Phosphoenolpyruvate + H2O (R04435, EC 2.5.1.56). Catalysed by N-acetylneuraminate synthase: KY5_4998.
* Sedoheptulose 7-phosphate <=> D-glycero-beta-D-manno-Heptose 7-phosphate (R05645, EC 5.3.1.28). Catalysed by D-sedoheptulose 7-phosphate isomerase: KY5_0024c, KY5_8139.
* D-glycero-beta-D-manno-Heptose 1,7-bisphosphate => D-glycero-beta-D-manno-Heptose 1-phosphate. D-glycero-beta-D-manno-Heptose 1,7-bisphosphate + H2O <=> D-glycero-beta-D-manno-Heptose 1-phosphate + Orthophosphate (R05647, EC 3.1.3.82). Catalysed by D-glycero-D-manno-heptose 1,7-bisphosphate phosphatase: KY5_0008c, KY5_8155.
* D-Glucose 1-phosphate => CDP-glucose. CTP + D-Glucose 1-phosphate <=> Diphosphate + CDP-glucose (R00956, EC 2.7.7.33). Catalysed by glucose-1-phosphate cytidylyltransferase: KY5_0155c.
* UDP-N-acetyl-alpha-D-glucosamine => UDP-N-acetyl-2-amino-2-deoxy-D-glucuronate. UDP-N-acetyl-alpha-D-glucosamine + 2 NAD+ + H2O <=> UDP-N-acetyl-2-amino-2-deoxy-D-glucuronate + 2 NADH + 2 H+ (R00421, EC 1.1.1.136). Catalysed by UDP-N-acetyl-D-glucosamine dehydrogenase: KY5_4860c.
* GDP-mannose => GDP-4-dehydro-6-deoxy-D-mannose. GDP-mannose <=> GDP-4-dehydro-6-deoxy-D-mannose + H2O (R00888, EC 4.2.1.47). Catalysed by GDPmannose 4,6-dehydratase: KY5_0007c, KY5_8156.
* 1,6-Anhydro-N-acetyl-beta-muramate => N-Acetylmuramic acid 6-phosphate. ATP + 1,6-Anhydro-N-acetyl-beta-muramate + H2O <=> ADP + N-Acetylmuramic acid 6-phosphate (R12755, EC 2.7.1.170). Catalysed by anhydro-N-acetylmuramic acid kinase: KY5_7024c.
* N-Acetyl-D-mannosamine => N-Acetylneuraminate. N-Acetylneuraminate + Orthophosphate <=> N-Acetyl-D-mannosamine + Phosphoenolpyruvate + H2O (R01804, EC 2.5.1.56). Catalysed by N-acetylneuraminate synthase: KY5_4998.
* UDP-glucose => UDP-glucuronate. UDP-glucose + H2O + 2 NAD+ <=> UDP-glucuronate + 2 NADH + 2 H+ (R00286, EC 1.1.1.22). Catalysed by UDPglucose 6-dehydrogenase: KY5_3218c.
* UDP-N-acetyl-alpha-D-glucosamine <=> UDP-N-acetyl-D-mannosamine (R00420, EC 5.1.3.14). Catalysed by UDP-N-acetylglucosamine 2-epimerase (non-hydrolysing): KY5_2734.
* UDP-glucose <=> UDP-alpha-D-galactose (R00291, EC 5.1.3.2). Catalysed by UDP-glucose 4-epimerase: KY5_0009c, KY5_0697c, KY5_0698, KY5_3152, KY5_3340c, KY5_4533, KY5_7125c, KY5_8154.
* D-Glucose 1-phosphate => ADP-glucose. ATP + D-Glucose 1-phosphate <=> Diphosphate + ADP-glucose (R00948, EC 2.7.7.27). Catalysed by glucose-1-phosphate adenylyltransferase: KY5_7368.
* GDP-mannose => GDP-D-mannuronate. GDP-mannose + H2O + 2 NAD+ <=> GDP-D-mannuronate + 2 NADH + 2 H+ (R00880, EC 1.1.1.132). Catalysed by GDP-mannose 6-dehydrogenase: KY5_0166c.
* dTDP-6-deoxy-beta-L-talose <=> dTDP-L-rhamnose (R10279, EC 5.1.3.25). Catalysed by dTDP-L-rhamnose 4-epimerase: KY5_2828.
* alpha-D-Glucose 6-phosphate <=> D-Fructose 6-phosphate (R13199, EC 5.3.1.9). Catalysed by glucose-6-phosphate isomerase: KY5_1866c.
* D-Fructose => D-Fructose 6-phosphate. ATP + D-Fructose <=> ADP + D-Fructose 6-phosphate (R00760, EC 2.7.1.4). Catalysed by fructokinase: KY5_1884.

Modules complete in this genome:
* UDP-Gal biosynthesis, Gal => UDP-Gal (M00554)
* UDP-GlcNAc biosynthesis, prokaryotes, Fru-6P => UDP-GlcNAc (M00909)
* UDP-MurNAc biosynthesis, Fru-6P => UDP-MurNAc (M00995)
* GDP-Man biosynthesis, Fru-6P => GDP-Man (M01000)
